# Carbon fixation in photosynthetic organisms - Hydrogenophaga sp. SL48
KEGG pathway hyx00710
Organism: Hydrogenophaga sp. SL48 (Prokaryotes > Bacteria > Betaproteobacteria > Hydrogenophaga)
Projected from a reference pathway through KEGG orthologs, so not all of it need apply to this organism.
Only part of this genome's gene assignments is listed here.
Class: Metabolism > Energy metabolism

## Reactions
- 3-Phospho-D-glyceroyl phosphate => D-Glyceraldehyde 3-phosphate. D-Glyceraldehyde 3-phosphate + Orthophosphate + NAD+ <=> 3-Phospho-D-glyceroyl phosphate + NADH + H+ (R01061, EC 1.2.1.12). Catalysed by glyceraldehyde 3-phosphate dehydrogenase (phosphorylating): gap (IM738_15215), gap (IM738_20590).
